One subsystem of Nitrosomonas europaea ATCC 19718 (ModelSEED/ProjectNotebooks), a genome-scale metabolic model of Nitrosomonas europaea ATCC 19718: 8 reactions and 8 genes.
The model file names no subsystems; reactions are grouped by the subsystem or pathway that their identifiers have in BiGG, VMH, KEGG or MetaCyc, so a group may be only a fragment of its pathway.

1. glycolaldehyde:NAD+ oxidoreductase, EC 1.2.1.21
   Glycolaldehyde + H2O + NAD <-> NADH + Glycolate + 2 H+  (cytosol)
   Genes: GAP

2. (S)-2-Hydroxy-acid:oxygen 2-oxidoreductase, EC 1.1.3.15
   O2 + Glycolate -> H2O2 + Glyoxalate  (cytosol)
   Genes: peg_653

3. (3S)-3-Carboxy-3-hydroxypropanoyl-CoA glyoxylate-lyase, EC 4.1.3.24
   Malyl-CoA <-> Glyoxalate + Acetyl-CoA  (cytosol)
   Genes: peg_1736

4. 2-Phosphoglycolate phosphohydrolase, EC 3.1.3.18
   2-Phosphoglycolate + H2O -> Glycolate + Phosphate + H+  (cytosol)
   Genes: peg_2052

5. (R)-Glycerate:NADP+ oxidoreductase, EC 1.1.1.60
   NADP + Glycerate <-> NADPH + H+ + Tartronate semialdehyde  (cytosol)
   Genes: peg_654

6. (R)-Glycerate:NAD+ oxidoreductase, EC 1.1.1.60
   Glycerate + NAD <-> NADH + H+ + Tartronate semialdehyde  (cytosol)
   Genes: peg_654

7. L-Glutamate:ferredoxin oxidoreductase (transaminating), EC 1.4.7.1
   2 L-Glutamate + 2 Oxidizedferredoxin <-> 2-Oxoglutarate + 2 Reducedferredoxin + L-Glutamine + 2 H+  (cytosol)
   Genes: peg_2028

8. hydrogen-peroxide:hydrogen-peroxide oxidoreductase, EC 1.11.1.21, 1.11.1.6
   2 H2O2 -> O2 + 2 H2O  (cytosol)
   Genes: peg_1807 or peg_1184

Genes: GAP, peg_1736, peg_653, peg_2052, peg_654, peg_2028, peg_1807, peg_1184

Subsystem: Glyoxylate and dicarboxylate metabolism